Pseudomonas_E_iridis_S13_bc10__testmultiplegenomes_RAST_fbamodel_SEED_model (TheMEMOLab/SalmonMicrobialGenomeAtlas_SMGA): biotin biosynthesis I
Organism: an organism or community that the file does not name
8 reactions and 11 genes.
The model file names no subsystems; reactions are grouped by the subsystem or pathway that their identifiers have in BiGG, VMH, KEGG or MetaCyc, so a group may be only a fragment of its pathway.

- Malonyl-acyl-carrierprotein- + Malonyl-acp-methyl-ester <-> CO2 + ACP + 3-Ketoglutaryl-ACP-methyl-ester in the cytosol_0. 3 oxo glutaryl acp methyl ester synthase, encoded by Pseudomonas_E_iridis_S13_bc10__testmultiplegenomes.RAST.CDS.273 or Pseudomonas_E_iridis_S13_bc10__testmultiplegenomes.RAST.CDS.4055 or (Pseudomonas_E_iridis_S13_bc10__testmultiplegenomes.RAST.CDS.450 or Pseudomonas_E_iridis_S13_bc10__testmultiplegenomes.RAST.CDS.335) or Pseudomonas_E_iridis_S13_bc10__testmultiplegenomes.RAST.CDS.4052 or Pseudomonas_E_iridis_S13_bc10__testmultiplegenomes.RAST.CDS.4036.
- NADPH + H+ + 3-Ketoglutaryl-ACP-methyl-ester <-> NADP + 3-Hydroxyglutaryl-ACP-methyl-ester in the cytosol_0. 3-oxo-glutaryl-[acp] methyl ester reductase (EC 1.1.1.100), encoded by Pseudomonas_E_iridis_S13_bc10__testmultiplegenomes.RAST.CDS.4054 or Pseudomonas_E_iridis_S13_bc10__testmultiplegenomes.RAST.CDS.333.
- 3-Hydroxyglutaryl-ACP-methyl-ester -> H2O + Enoylglutaryl-ACP-methyl-esters in the cytosol_0. RXN-11477 (EC 4.2.1.59), encoded by Pseudomonas_E_iridis_S13_bc10__testmultiplegenomes.RAST.CDS.3325.
- NADPH + H+ + Enoylglutaryl-ACP-methyl-esters <-> NADP + Glutaryl-ACP-methyl-esters in the cytosol_0. RXN-11478 (EC 1.3.1.10), encoded by Pseudomonas_E_iridis_S13_bc10__testmultiplegenomes.RAST.CDS.2035.
- Malonyl-acyl-carrierprotein- + Glutaryl-ACP-methyl-esters -> CO2 + ACP + 3-Ketopimeloyl-ACP-methyl-esters in the cytosol_0. RXN-11479 (EC 2.3.1.41), encoded by Pseudomonas_E_iridis_S13_bc10__testmultiplegenomes.RAST.CDS.273 or Pseudomonas_E_iridis_S13_bc10__testmultiplegenomes.RAST.CDS.4052 or Pseudomonas_E_iridis_S13_bc10__testmultiplegenomes.RAST.CDS.4036 or Pseudomonas_E_iridis_S13_bc10__testmultiplegenomes.RAST.CDS.4055.
- NADPH + H+ + 3-Ketopimeloyl-ACP-methyl-esters <-> NADP + 3-hydroxypimeloyl-ACP-methyl-esters in the cytosol_0. 3-oxo-pimeloyl-[acp] methyl ester reductase (EC 1.1.1.100), encoded by Pseudomonas_E_iridis_S13_bc10__testmultiplegenomes.RAST.CDS.4054 or Pseudomonas_E_iridis_S13_bc10__testmultiplegenomes.RAST.CDS.333.
- 3-hydroxypimeloyl-ACP-methyl-esters -> H2O + Enoylpimeloyl-ACP-methyl-esters in the cytosol_0. RXN-11481 (EC 4.2.1.59), encoded by Pseudomonas_E_iridis_S13_bc10__testmultiplegenomes.RAST.CDS.3325.
- 2 S-Adenosyl-L-methionine + L-Cysteine + Dethiobiotin -> L-Alanine + 2 L-Methionine + BIOT + 2 5'-Deoxyadenosine in the cytosol_0. biotin synthase (EC 2.8.1.6), encoded by Pseudomonas_E_iridis_S13_bc10__testmultiplegenomes.RAST.CDS.5059.